Ubiquinone and other terpenoid-quinone biosynthesis in Enterococcus faecium VAN 342
Subsystem of AGORA2 Enterococcus faecium VAN 342, a genome-scale metabolic model of Enterococcus faecium VAN 342, version 2.01. It holds 19 reactions and 2 genes.

1. isochorismate synthase (ICHORS), EC 5.4.99.6
   chorismate <=> Isochorismate  (cytosol)

2. 2 succinyl 6 hydroxy 2 4 cyclohexadiene 1 carboxylate synthase (2S6HCC), EC 4.2.99.20, 2.2.1.9
   2-Oxoglutarate + H+ + Isochorismate <=> 2-Succinyl-6-hydroxy-2,4-cyclohexadiene-1-carboxylate + CO2 + Pyruvate  (cytosol)

3. O-succinylbenzoate-CoA synthase (SUCBZS), EC 4.2.1.-
   2-Succinyl-6-hydroxy-2,4-cyclohexadiene-1-carboxylate => H2O + o-Succinylbenzoate  (cytosol)

4. o-succinylbenzoate-CoA ligase (SUCBZL), EC 6.2.1.26
   ATP + CoA + o-Succinylbenzoate => AMP + Diphosphate + O-Succinylbenzoyl-CoA  (cytosol)

5. 1,4-dihydroxy-2-naphthoyl-CoA synthase (DHNAS)
   H+ + O-Succinylbenzoyl-CoA => 1,4-Dihydroxy-2-naphthoyl-CoA + H2O  (cytosol)

6. 1,4-dihydroxy-2-naphthoyl-CoA hydrolase (NCOAH)
   1,4-Dihydroxy-2-naphthoyl-CoA + H2O => CoA + 1,4-Dihydroxy-2-naphthoate + H+  (cytosol)

7. 1,4-dihydroxy-2-naphthoate octaprenyltransferase (DHNAOT)
   1,4-Dihydroxy-2-naphthoate + all-trans-Octaprenyl diphosphate => 2-Demethylmenaquinone 8 + CO2 + H+ + Diphosphate  (cytosol)
   Genes: 1157470.3.957.peg

8. S-adenosylmethione:2-demthylmenaquinone methyltransferase (menaquinone 8) (AMMQT8r)
   2-Demethylmenaquinone 8 + S-Adenosyl-L-methionine <=> S-Adenosyl-L-homocysteine + H+ + Menaquinone 8  (cytosol)

9. S-adenosylmethione,2-demthylmenaquinone methyltransferase (menaquinone 7) (AMMQT72)
   S-Adenosyl-L-homocysteine + Menaquinol 7 + NADP+ => 2-Demethylmenaquinone 7 + S-Adenosyl-L-methionine + NADPH  (cytosol)

10. 1,4-dihydroxy-2-naphthoate polyprenyltransferase (DHNAOT7), EC 2.5.1.74
   2-Demethylmenaquinone 7 + CO2 + NADH + Diphosphate => 1,4-Dihydroxy-2-naphthoate + all-trans-Heptaprenyl diphosphate + NAD+  (cytosol)

11. 1,4-dihydroxy-2-naphthoate octaprenyltransferase (DHNAOT4), EC 2.5.1.74
   1,4-Dihydroxy-2-naphthoate + H+ + all-trans-Octaprenyl diphosphate => 2-Demethylmenaquinol 8 + CO2 + Diphosphate  (cytosol)

12. S-adenosylmethione:2-demthylmenaquinole methyltransferase (menaquinone 8) (AMMQLT8), EC 2.1.1.163
   2-Demethylmenaquinol 8 + S-Adenosyl-L-methionine => S-Adenosyl-L-homocysteine + H+ + Menaquinol 8  (cytosol)

13. 3-Dimethylubiquinonol 3-methyltransferase (DMQMT), EC 2.1.1.64
   2-Octaprenyl-3-methyl-5-hydroxy-6-methoxy-1,4-benzoquinol + S-Adenosyl-L-methionine => S-Adenosyl-L-homocysteine + H+ + Ubiquinol-8  (cytosol)

14. 2-Octaprenyl-6-methoxy-benzoquinol methylase (OMBZLM), EC 2.1.1.201
   2-Octaprenyl-6-methoxy-1,4-benzoquinol + S-Adenosyl-L-methionine => 2-Octaprenyl-3-methyl-6-methoxy- 1,4-benzoquinol + S-Adenosyl-L-homocysteine + H+  (cytosol)

15. 2-Octaprenyl-3-methyl-6-methoxy-1,4-benzoquinol hydroxylase (anaerobic) (OMMBLHX3), EC 1.14.13.-
   2-Octaprenyl-3-methyl-6-methoxy- 1,4-benzoquinol + 2 ATP + 3 H2O + NAD+ => 2-Octaprenyl-3-methyl-5-hydroxy-6-methoxy-1,4-benzoquinol + 2 ADP + 3 H+ + NADH + 2 phosphate  (cytosol)

16. naphthoate synthase (NPHS), EC 4.1.3.36
   O-Succinylbenzoyl-CoA => CoA + 1,4-Dihydroxy-2-naphthoate  (cytosol)

17. 2-octaprenyl-6-methoxyphenol hydroxylase (anaerobic) (OMPHHX3), EC 1.14.13.-
   2-Octaprenyl-6-methoxyphenol + 2 ATP + 3 H2O + NAD+ => 2-Octaprenyl-6-methoxy-1,4-benzoquinol + 2 ADP + 3 H+ + NADH + 2 phosphate  (cytosol)

18. Octaprenyl-hydroxybenzoate decarboxylase (OPHBDC), EC 4.1.1.-
   3-Octaprenyl-4-hydroxybenzoate + H+ => 2-Octaprenylphenol + CO2  (cytosol)
   Genes: 1157470.3.438_6.peg

19. 2-Octaprenylphenol hydroxylase (anaerobic) (OPHHX3)
   2-Octaprenylphenol + 2 ATP + 3 H2O + NAD+ => 2-Octaprenyl-6-hydroxyphenol + 2 ADP + 3 H+ + NADH + 2 phosphate  (cytosol)